Tyrosine metabolism in Zea mays
Subsystem of all_models_refined (auz107/DS_Lab), a genome-scale metabolic model of Zea mays. It holds 21 reactions and 24 genes.
The model file names no subsystems; reactions are grouped by the subsystem or pathway that their identifiers have in BiGG, VMH, KEGG or MetaCyc, so a group may be only a fragment of its pathway.

- Oxygen + 2 L-Tyrosine <=> 2 3,4-Dihydroxy-L-phenylalanine in the cytosol. 1,2-Benzenediol:oxygen oxidoreductase, encoded by LOC103632103 and LOC103632103.
- Oxygen + 2 3,4-Dihydroxy-L-phenylalanine <=> 2 H2O + 2 Dopaquinone in the cytosol. 3,4-dihydroxy-L-phenylalanine:oxygen oxidoreductase, encoded by LOC100304324 or LOC100282823.
- 3,4-Dihydroxy-L-phenylalanine => CO2 + Dopamine in the cytosol. 3,4-Dihydroxy-L-phenylalanine carboxy-lyase, encoded by LOC103635621 or LOC103635621 or LOC103635621.
- H2O + Oxygen + Dopamine => H2O2 + NH3 + 3,4-Dihydroxyphenylacetaldehyde in the cytosol. 4-(2-Aminoethyl)-1,2-benzenediol:oxygen oxidoreductase(deaminating)(flavin-containing), encoded by LOC100285062 or LOC100285843 or LOC100285843.
- H2O + NAD+ + 3,4-Dihydroxyphenylacetaldehyde <=> 2 H+ + NADH + 3,4-Dihydroxyphenylacetate in the cytosol. 3,4-Dihydroxyphenylacetaldehyde:NAD+ oxidoreductase, encoded by LOC100384722.
- L-Tyrosine <=> CO2 + Tyramine in the cytosol. L-tyrosine carboxy-lyase (tyramine-forming), encoded by LOC542549.
- H2O + Oxygen + Tyramine => H2O2 + NH3 + 4-Hydroxyphenylacetaldehyde in the cytosol. Tyramine:oxygen oxidoreductase(deaminating)(flavin-containing), encoded by GRMZM2G076673.
- L-Tyrosine <=> CO2 + Tyramine in the compartment p. L-tyrosine carboxy-lyase (tyramine-forming), encoded by LOC100273383.
- L-Tyrosine <=> NH3 + 4-Coumarate in the cytosol. L-tyrosine ammonia-lyase (trans-p-hydroxycinnamate-forming), no gene assigned.
- H+ + Fumarate + Acetoacetate <=> H2O + 4-Fumarylacetoacetate in the cytosol. 4-fumarylacetoacetate fumarylhydrolase, encoded by LOC103647427.
- 4-Maleylacetoacetate <=> 4-Fumarylacetoacetate in the cytosol. 4-Maleylacetoacetate cis-trans-isomerase, encoded by LOC100501848 or LOC100501848.
- Pyruvate + Succinate semialdehyde <=> 2,4-Dihydroxyhept-2-enedioate in the cytosol. rxn01203, no gene assigned.
- Oxygen + NADPH + Homogentisate => H2O + H+ + CO2 + NADP+ + Gentisate aldehyde in the cytosol. rxn01824, encoded by LOC100283955.
- Oxygen + Homogentisate <=> H+ + 4-Maleylacetoacetate in the cytosol. Homogentisate:oxygen 1,2-oxidoreductase (decyclizing), encoded by LOC100216664.
- ATP + CoA + 4-Hydroxyphenylacetate <=> H+ + Diphosphate + AMP + 4-Hydroxyphenylacetyl-CoA in the cytosol. 4-Hydroxyphenylacetate:CoA ligase (AMP-forming), encoded by LOC103627785 and LOC103627785.
- Glycine + 4-Hydroxyphenylacetyl-CoA => H+ + CoA + p-Hydroxyphenylacetylglycine in the cytosol. rxn03268, encoded by LOC100279817.
- H+ + 3-(4-Hydroxyphenyl)pyruvate => CO2 + 4-Hydroxyphenylacetaldehyde in the cytosol. 4-hydroxyphenylpyruvate carboxy-lyase, encoded by LOC103646858.
- H+ + L-Dopachrome <=> CO2 + 5,6-Dihydroxyindole in the cytosol. L-dopachrome:oxygen oxidoreductase, encoded by LOC100273486.
- S-Adenosyl-L-methionine + N-Methyltyramine => S-Adenosyl-L-homocysteine + Hordenine in the cytosol. rxn02771, no gene assigned.
- 2-Hydroxyhepta-2,4-dienedioate => 2-Oxohept-3-enedioate in the cytosol. rxn02885, encoded by LOC100274307 or LOC100382272 or LOC100283944 or LOC103653944 or LOC100382272 or LOC100382272 or LOC100191850.
- NAD+ + 3,4-Dihydroxyphenylethyleneglycol <=> H+ + NADH + 3,4-Dihydroxymandelaldehyde in the cytosol. 3,4-Dihydroxyphenylethyleneglycol:NAD+ oxidoreductase, encoded by LOC541648.

Genes: LOC103632103, LOC100304324, LOC100282823, LOC542549, LOC100273383, LOC103647427, LOC103635621, GRMZM2G076673, LOC100283955, LOC100216664, LOC103627785, LOC100501848, LOC100384722, LOC103646858, LOC100273486, LOC100274307, LOC100382272, LOC100283944, LOC103653944, LOC100191850, LOC100285062, LOC100285843, LOC100279817, LOC541648